A KEGG organism pathway
Organism: Alteromonas sp. Mex14 (Prokaryotes > Bacteria > other Gammaproteobacteria > Alteromonas)
Projected from a reference pathway through KEGG orthologs, so not all of it need apply to this organism.
Only part of this genome's gene assignments is listed here. (part 2 of 2)

[Further reactions]
* Acetyl phosphate <=> Acetyl-CoA. Acetyl-CoA + Orthophosphate <=> CoA + Acetyl phosphate (R00230, EC 2.3.1.8). Catalysed by phosphate acetyltransferase: BM527_07050.
* IMP <=> Inosine. IMP + H2O <=> Inosine + Orthophosphate (R01126, EC 3.1.3.-). Catalysed by GMP/IMP 5'-nucleotidase: BM527_18475.
* 4-Imidazolone-5-propanoate <=> N-Formimino-L-glutamate. 4-Imidazolone-5-propanoate + H2O <=> N-Formimino-L-glutamate (R02288, EC 3.5.2.7). Catalysed by imidazolonepropionase: BM527_03790.
* Ammonia <=> L-Glutamine. ATP + L-Glutamate + Ammonia <=> ADP + Orthophosphate + L-Glutamine (R00253, EC 6.3.1.2). Catalysed by glutamine synthetase: BM527_14910.
* D-glycero-beta-D-manno-Heptose 7-phosphate <=> D-glycero-beta-D-manno-Heptose 1,7-bisphosphate. ATP + D-glycero-beta-D-manno-Heptose 7-phosphate <=> ADP + D-glycero-beta-D-manno-Heptose 1,7-bisphosphate (R05646, EC 2.7.1.167). Catalysed by D-beta-D-heptose 7-phosphate kinase / D-beta-D-heptose 1-phosphate adenosyltransferase: BM527_13290.
* D-glycero-beta-D-manno-Heptose 1-phosphate <=> ADP-D-glycero-beta-D-manno-heptose. ATP + D-glycero-beta-D-manno-Heptose 1-phosphate <=> Diphosphate + ADP-D-glycero-beta-D-manno-heptose (R05644, EC 2.7.7.70). Catalysed by D-beta-D-heptose 7-phosphate kinase / D-beta-D-heptose 1-phosphate adenosyltransferase: BM527_13290.
* Acetoacetate <=> (R)-3-Hydroxybutanoate. (R)-3-Hydroxybutanoate + NAD+ <=> Acetoacetate + NADH + H+ (R01361, EC 1.1.1.30). Catalysed by 3-hydroxybutyrate dehydrogenase: BM527_06920.
* GTP <=> (8S)-3',8-Cyclo-7,8-dihydroguanosine 5'-triphosphate. GTP + S-Adenosyl-L-methionine + Reduced acceptor <=> (8S)-3',8-Cyclo-7,8-dihydroguanosine 5'-triphosphate + 5'-Deoxyadenosine + L-Methionine + Acceptor (R09394, EC 4.1.99.22). Catalysed by GTP 3',8-cyclase: moaA (BM527_06695).
* L-Serine <=> Pyruvate. L-Serine <=> Pyruvate + Ammonia (R00220, EC 4.3.1.19). Catalysed by threonine dehydratase: BM527_18705.
* dTDP-glucose <=> dTDP-4-oxo-6-deoxy-D-glucose. dTDP-glucose <=> dTDP-4-oxo-6-deoxy-D-glucose + H2O (R06513, EC 4.2.1.46). Catalysed by dTDP-glucose 4,6-dehydratase: BM527_16380.
* Adenylyl sulfate <=> 3'-Phosphoadenylyl sulfate. ATP + Adenylyl sulfate <=> ADP + 3'-Phosphoadenylyl sulfate (R00509, EC 2.7.1.25). Catalysed by adenylylsulfate kinase: BM527_06100.
* [Protein]-S8-aminomethyldihydrolipoyllysine + Tetrahydrofolate <=> Dihydrolipoylprotein + 5,10-Methylenetetrahydrofolate + Ammonia (R04125, EC 2.1.2.10). Catalysed by glycine cleavage system T protein (aminomethyltransferase): gcvT.
* GMP <=> Guanosine. GMP + H2O <=> Guanosine + Orthophosphate (R01227, EC 3.1.3.-). Catalysed by GMP/IMP 5'-nucleotidase: BM527_18475.
* 3-Phospho-D-glycerate <=> 3-Phosphonooxypyruvate. 3-Phospho-D-glycerate + NAD+ <=> 3-Phosphonooxypyruvate + NADH + H+ (R01513, EC 1.1.1.95). Catalysed by D-3-phosphoglycerate dehydrogenase / 2-oxoglutarate reductase: BM527_13950.
* Phenylpyruvate <=> L-Phenylalanine. L-Phenylalanine + 2-Oxoglutarate <=> Phenylpyruvate + L-Glutamate (R00694, EC 2.6.1.1). Catalysed by aspartate aminotransferase: BM527_10490.
* gamma-L-Glutamyl-L-cysteine <=> Glutathione. ATP + gamma-L-Glutamyl-L-cysteine + Glycine <=> ADP + Orthophosphate + Glutathione (R00497, EC 6.3.2.3). Catalysed by glutathione synthase: BM527_14320.
* Hexadecanoic acid <=> Palmitoyl-CoA. ATP + Hexadecanoic acid + CoA <=> AMP + Palmitoyl-CoA + Diphosphate (R01280, EC 6.2.1.3). Catalysed by long-chain-fatty-acid---CoA ligase: BM527_11170.
* Malonyl-[acyl-carrier protein] + Hexadecanoyl-[acp] <=> 3-Oxostearoyl-[acp]. Hexadecanoyl-[acp] + Malonyl-[acyl-carrier protein] <=> 3-Oxostearoyl-[acp] + Acyl-carrier protein + CO2 (R07762, EC 2.3.1.41). Catalysed by 3-oxoacyl-[acyl-carrier-protein] synthase I: BM527_11735.
* (S)-3-Hydroxybutanoyl-CoA <=> (R)-3-Hydroxybutanoyl-CoA (R03276, EC 5.1.2.3). Catalysed by 3-hydroxyacyl-CoA dehydrogenase / enoyl-CoA hydratase / 3-hydroxybutyryl-CoA epimerase: BM527_06175.
* Propanoyl-CoA <=> Propanoyl phosphate. Propanoyl-CoA + Orthophosphate <=> Propanoyl phosphate + CoA (R00921, EC 2.3.1.8). Catalysed by phosphate acetyltransferase: BM527_07050.
* 2-Oxoglutarate <=> L-Glutamate. 2 L-Glutamate + NADP+ <=> L-Glutamine + 2-Oxoglutarate + NADPH + H+ (R00114, EC 1.4.1.13). Catalysed by glutamate synthase (NADPH) large chain: BM527_14700.
* 2-Oxoglutarate <=> L-Glutamate. L-Glutamate + NAD+ + H2O <=> 2-Oxoglutarate + Ammonia + NADH + H+ (R00243, EC 1.4.1.2). Catalysed by glutamate dehydrogenase: BM527_09710.
* (4R)-4-Hydroxy-2-oxoglutarate <=> L-erythro-4-Hydroxyglutamate. L-erythro-4-Hydroxyglutamate + 2-Oxoglutarate <=> (4R)-4-Hydroxy-2-oxoglutarate + L-Glutamate (R05052, EC 2.6.1.1). Catalysed by aspartate aminotransferase: BM527_10490.
* Hydroxypyruvate <=> 2-Hydroxy-3-oxopropanoate (R01394, EC 5.3.1.22). Catalysed by hydroxypyruvate isomerase: BM527_01530.
* Pyruvate <=> (S)-Lactate. (S)-Lactate + 2 Ferricytochrome c <=> Pyruvate + 2 Ferrocytochrome c + 2 H+ (R00196, EC 1.1.2.3). Catalysed by L-lactate dehydrogenase (cytochrome): lldD (BM527_15460).
* Acetaldehyde <=> Acetate. Acetaldehyde + NADP+ + H2O <=> Acetate + NADPH + H+ (R00711, EC 1.2.1.-). Catalysed by aldehyde dehydrogenase: BM527_15425.
* Pyruvate <=> L-Cysteine. L-Cysteine + H2O <=> Hydrogen sulfide + Pyruvate + Ammonia (R00782, EC 4.4.1.13). Catalysed by cysteine-S-conjugate beta-lyase: BM527_14895.
* L-Cystine <=> Thiocysteine. L-Cystine + H2O <=> Pyruvate + Ammonia + Thiocysteine (R02408, EC 4.4.1.13). Catalysed by cysteine-S-conjugate beta-lyase: BM527_14895.
* L-Cysteate <=> 3-Sulfopyruvate. L-Cysteate + 2-Oxoglutarate <=> 3-Sulfopyruvate + L-Glutamate (R02433, EC 2.6.1.1). Catalysed by aspartate aminotransferase: BM527_10490.
* Pyruvate <=> Mercaptopyruvate. Mercaptopyruvate + Thioredoxin <=> Hydrogen sulfide + Pyruvate + Thioredoxin disulfide (R03105, EC 2.8.1.2). Catalysed by thiosulfate/3-mercaptopyruvate sulfurtransferase: BM527_09920.
* 3-Sulfinylpyruvate <=> 3-Sulfino-L-alanine. 3-Sulfino-L-alanine + 2-Oxoglutarate <=> 3-Sulfinylpyruvate + L-Glutamate (R02619, EC 2.6.1.1). Catalysed by aspartate aminotransferase: BM527_10490.
* Mercaptopyruvate <=> L-Cysteine. L-Cysteine + 2-Oxoglutarate <=> Mercaptopyruvate + Glutamate (R00896, EC 2.6.1.1). Catalysed by aspartate aminotransferase: BM527_10490.
* 2-Methylpropanoyl-CoA <=> 2-Methylprop-2-enoyl-CoA. 2-Methylpropanoyl-CoA + Acceptor <=> 2-Methylprop-2-enoyl-CoA + Reduced acceptor (R02661, EC 1.3.8.7). Catalysed by acyl-CoA dehydrogenase: BM527_00585.
* 2-Methylprop-2-enoyl-CoA <=> (S)-3-Hydroxyisobutyryl-CoA. 2-Methylprop-2-enoyl-CoA + H2O <=> (S)-3-Hydroxyisobutyryl-CoA (R04224, EC 4.2.1.17). Catalysed by 3-hydroxyacyl-CoA dehydrogenase / enoyl-CoA hydratase / 3-hydroxybutyryl-CoA epimerase: BM527_06175.
* Phosphatidylcholine <=> Phosphatidate. Phosphatidylcholine + H2O <=> Phosphatidate + Choline (R01310, EC 3.1.4.4). Catalysed by phospholipase D1/2: BM527_15530.
* GTP <=> Guanosine 3'-diphosphate 5'-triphosphate. ATP + GTP <=> AMP + Guanosine 3'-diphosphate 5'-triphosphate (R00429, EC 2.7.6.5). Catalysed by GTP pyrophosphokinase: relA (BM527_03235).
* Thiosulfate <=> Sulfite. Thiosulfate + Cyanide ion <=> Sulfite + Thiocyanate (R01931, EC 2.8.1.1). Catalysed by thiosulfate/3-mercaptopyruvate sulfurtransferase: BM527_09920.
* 3',5'-Cyclic AMP <=> AMP. 3',5'-Cyclic AMP + H2O <=> AMP (R00191, EC 3.1.4.53). Catalysed by 3',5'-cyclic-AMP phosphodiesterase: BM527_02695.
* 3-Methyl-2-oxobutanoic acid <=> [Dihydrolipoyllysine-residue (2-methylpropanoyl)transferase] S-(2-methylpropanoyl)dihydrolipoyllysine. 3-Methyl-2-oxobutanoic acid + Enzyme N6-(lipoyl)lysine <=> [Dihydrolipoyllysine-residue (2-methylpropanoyl)transferase] S-(2-methylpropanoyl)dihydrolipoyllysine + CO2 (R01701, EC 1.2.4.4). Catalysed by 2-oxoisovalerate dehydrogenase E1 component subunit alpha: BM527_09605; 2-oxoisovalerate dehydrogenase E1 component subunit beta: BM527_09610.
* 2-Oxobutanoate <=> 2-(alpha-Hydroxypropyl)thiamine diphosphate. 2-Oxobutanoate + Thiamin diphosphate <=> 2-(alpha-Hydroxypropyl)thiamine diphosphate + CO2 (R10996, EC 1.2.4.4). Catalysed by 2-oxoisovalerate dehydrogenase E1 component subunit alpha: BM527_09605; 2-oxoisovalerate dehydrogenase E1 component subunit beta: BM527_09610.
* 2-(alpha-Hydroxypropyl)thiamine diphosphate <=> Enzyme N6-(S-propyldihydrolipoyl)lysine. 2-(alpha-Hydroxypropyl)thiamine diphosphate + Enzyme N6-(lipoyl)lysine <=> Enzyme N6-(S-propyldihydrolipoyl)lysine + Thiamin diphosphate (R10997, EC 1.2.4.4). Catalysed by 2-oxoisovalerate dehydrogenase E1 component subunit alpha: BM527_09605; 2-oxoisovalerate dehydrogenase E1 component subunit beta: BM527_09610.
* (S)-3-Methyl-2-oxopentanoic acid <=> [Dihydrolipoyllysine-residue (2-methylpropanoyl)transferase] S-(2-methylbutanoyl)dihydrolipoyllysine. (S)-3-Methyl-2-oxopentanoic acid + Enzyme N6-(lipoyl)lysine <=> [Dihydrolipoyllysine-residue (2-methylpropanoyl)transferase] S-(2-methylbutanoyl)dihydrolipoyllysine + CO2 (R04225, EC 1.2.4.4). Catalysed by 2-oxoisovalerate dehydrogenase E1 component subunit alpha: BM527_09605; 2-oxoisovalerate dehydrogenase E1 component subunit beta: BM527_09610.
* D-Fructose <=> D-Fructose 6-phosphate. ATP + D-Fructose <=> ADP + D-Fructose 6-phosphate (R00760, EC 2.7.1.4). Catalysed by fructokinase: BM527_17520.
* L-Serine <=> 5,10-Methylenetetrahydromethanopterin. L-Serine + 5,6,7,8-Tetrahydromethanopterin <=> 5,10-Methylenetetrahydromethanopterin + Glycine + H2O (R09099, EC 2.1.2.1). Catalysed by glycine hydroxymethyltransferase: glyA.
* UMP <=> Uracil. UMP + Diphosphate <=> Uracil + 5-Phospho-alpha-D-ribose 1-diphosphate (R00966, EC 2.4.2.9). Catalysed by uracil phosphoribosyltransferase: BM527_13360.
* 2-Polyprenyl-3-methyl-6-methoxy-1,4-benzoquinone <=> 2-Polyprenyl-3-methyl-5-hydroxy-6-methoxy-1,4-benzoquinone. 2-Polyprenyl-3-methyl-6-methoxy-1,4-benzoquinone + Reduced acceptor + Oxygen <=> 2-Polyprenyl-3-methyl-5-hydroxy-6-methoxy-1,4-benzoquinone + Acceptor + H2O (R08775, EC 1.14.13.-). Catalysed by 3-demethoxyubiquinol 3-hydroxylase: ubiF.
* Links Ubiquinol and Ubiquinone. 2 Ubiquinol + Oxygen + 4 H+ <=> 2 Ubiquinone + 2 H2O + 4 H+ (R11325, EC 7.1.1.7). Catalysed by cytochrome bd ubiquinol oxidase subunit II: BM527_00460.
* UDP-N-acetylmuramoyl-L-alanyl-gamma-D-glutamyl-meso-2,6-diaminopimelate <=> UDP-N-acetylmuramoyl-L-alanyl-D-glutamyl-6-carboxy-L-lysyl-D-alanyl-D-alanine. ATP + UDP-N-acetylmuramoyl-L-alanyl-gamma-D-glutamyl-meso-2,6-diaminopimelate + D-Alanyl-D-alanine <=> ADP + Orthophosphate + UDP-N-acetylmuramoyl-L-alanyl-D-glutamyl-6-carboxy-L-lysyl-D-alanyl-D-alanine (R04617, EC 6.3.2.10). Catalysed by UDP-N-acetylmuramoyl-tripeptide--D-alanyl-D-alanine ligase: murF (BM527_14190).
* UDP-N-acetylmuramoyl-L-alanyl-D-glutamyl-6-carboxy-L-lysyl-D-alanyl-D-alanine <=> Undecaprenyl-diphospho-N-acetylmuramoyl-L-alanyl-D-glutamyl-meso-2,6-diaminopimeloyl-D-alanyl-D-alanine. UDP-N-acetylmuramoyl-L-alanyl-D-glutamyl-6-carboxy-L-lysyl-D-alanyl-D-alanine + di-trans,poly-cis-Undecaprenyl phosphate <=> UMP + Undecaprenyl-diphospho-N-acetylmuramoyl-L-alanyl-D-glutamyl-meso-2,6-diaminopimeloyl-D-alanyl-D-alanine (R05630, EC 2.7.8.13). Catalysed by phospho-N-acetylmuramoyl-pentapeptide-transferase: BM527_14185.
* Links Enzyme N6-(lipoyl)lysine + 4-Methyl-2-oxopentanoate and [Dihydrolipoyllysine-residue (2-methylpropanoyl)transferase] S-(3-methylbutanoyl)dihydrolipoyllysine. 4-Methyl-2-oxopentanoate + Enzyme N6-(lipoyl)lysine <=> [Dihydrolipoyllysine-residue (2-methylpropanoyl)transferase] S-(3-methylbutanoyl)dihydrolipoyllysine + CO2 (R01702, EC 1.2.4.4). Catalysed by 2-oxoisovalerate dehydrogenase E1 component subunit alpha: BM527_09605; 2-oxoisovalerate dehydrogenase E1 component subunit beta: BM527_09610.
* Thymidine <=> dTMP. ATP + Thymidine <=> ADP + dTMP (R01567, EC 2.7.1.21). Catalysed by thymidine kinase: BM527_13350.
* 3-Hydroxypimeloyl-CoA <=> 3-Oxopimeloyl-CoA. 3-Hydroxypimeloyl-CoA + NAD+ <=> 3-Oxopimeloyl-CoA + NADH + H+ (R05305, EC 1.1.1.35). Catalysed by 3-hydroxyacyl-CoA dehydrogenase / enoyl-CoA hydratase / 3-hydroxybutyryl-CoA epimerase: BM527_06175.
* S-Formylglutathione <=> Formate. S-Formylglutathione + H2O <=> Formate + Glutathione (R00527, EC 3.1.2.12). Catalysed by S-formylglutathione hydrolase: BM527_15745.
* Propanoate <=> Propanoyl-CoA. ATP + Propanoate + CoA <=> AMP + Diphosphate + Propanoyl-CoA (R00925, EC 6.2.1.17). Catalysed by propionyl-CoA synthetase: prpE (BM527_06990).
* Lactose <=> alpha-D-Glucose + D-Galactose. Lactose + H2O <=> alpha-D-Glucose + D-Galactose (R01678, EC 3.2.1.23). Catalysed by beta-galactosidase: lacZ (BM527_01330).
* 1,2-Diacyl-sn-glycerol <=> Phosphatidate. ATP + 1,2-Diacyl-sn-glycerol <=> ADP + Phosphatidate (R02240, EC 2.7.1.107). Catalysed by diacylglycerol kinase (ATP): BM527_09795.
* Phosphatidylethanolamine <=> Phosphatidate. Phosphatidylethanolamine + H2O <=> Ethanolamine + Phosphatidate (R02051, EC 3.1.4.4). Catalysed by phospholipase D1/2: BM527_15530.
* CDP-diacylglycerol <=> Phosphatidylglycerophosphate. CDP-diacylglycerol + sn-Glycerol 3-phosphate <=> CMP + Phosphatidylglycerophosphate (R01801, EC 2.7.8.5). Catalysed by CDP-diacylglycerol---glycerol-3-phosphate 3-phosphatidyltransferase: BM527_09970.
* Lactosylceramide <=> Glucosylceramide. Lactosylceramide + H2O <=> Glucosylceramide + D-Galactose (R03355, EC 3.2.1.23). Catalysed by beta-galactosidase: lacZ.
* Cys-Gly <=> Glycine + L-Cysteine. Cys-Gly + H2O <=> L-Cysteine + Glycine (R00899, EC 3.4.11.1). Catalysed by leucyl aminopeptidase: BM527_14970.
* R-S-Cysteinylglycine <=> S-Substituted L-cysteine. R-S-Cysteinylglycine + H2O <=> S-Substituted L-cysteine + Glycine (R04951, EC 3.4.11.1). Catalysed by leucyl aminopeptidase: BM527_14970.
* Glutathione disulfide <=> Glutathione. Hydrogen peroxide + 2 Glutathione <=> Glutathione disulfide + 2 H2O (R00274, EC 1.11.1.9). Catalysed by glutathione peroxidase: BM527_09410.
* L-Asparagine <=> L-Aspartate. L-Asparagine + H2O <=> L-Aspartate + Ammonia (R00485, EC 3.5.1.1). Catalysed by L-asparaginase / beta-aspartyl-peptidase: BM527_07990.
* Ethanol <=> Acetaldehyde. Ethanol + NADP+ <=> Acetaldehyde + NADPH + H+ (R00746, EC 1.1.1.2). Catalysed by alcohol/geraniol dehydrogenase (NADP+): BM527_07205.
* ADP-ribose <=> D-Ribose 5-phosphate. ADP-ribose + H2O <=> AMP + D-Ribose 5-phosphate (R01054, EC 3.6.1.13, 3.6.1.-). Catalysed by ADP-ribose diphosphatase: nudF (BM527_02685).
* O-Acetyl-L-homoserine <=> L-Homoserine. Acetyl-CoA + L-Homoserine <=> CoA + O-Acetyl-L-homoserine (R01776, EC 2.3.1.31). Catalysed by homoserine O-acetyltransferase/O-succinyltransferase: BM527_06930.
* Deoxyuridine <=> dUMP. ATP + Deoxyuridine <=> ADP + dUMP (R02099, EC 2.7.1.21). Catalysed by thymidine kinase: BM527_13350.
* UDP-N-acetylmuramoyl-L-alanyl-gamma-D-glutamyl-L-lysine <=> UDPMurNAc(oyl-L-Ala-D-gamma-Glu-L-Lys-D-Ala-D-Ala). ATP + UDP-N-acetylmuramoyl-L-alanyl-gamma-D-glutamyl-L-lysine + D-Alanyl-D-alanine <=> ADP + Orthophosphate + UDPMurNAc(oyl-L-Ala-D-gamma-Glu-L-Lys-D-Ala-D-Ala) (R04573, EC 6.3.2.10). Catalysed by UDP-N-acetylmuramoyl-tripeptide--D-alanyl-D-alanine ligase: murF.
* UDPMurNAc(oyl-L-Ala-D-gamma-Glu-L-Lys-D-Ala-D-Ala) <=> MurAc(oyl-L-Ala-D-gamma-Glu-L-Lys-D-Ala-D-Ala)-diphospho-undecaprenol. UDPMurNAc(oyl-L-Ala-D-gamma-Glu-L-Lys-D-Ala-D-Ala) + di-trans,poly-cis-Undecaprenyl phosphate <=> UMP + MurAc(oyl-L-Ala-D-gamma-Glu-L-Lys-D-Ala-D-Ala)-diphospho-undecaprenol (R05629, EC 2.7.8.13). Catalysed by phospho-N-acetylmuramoyl-pentapeptide-transferase: BM527_14185.
* 3-Hydroxyisovaleryl-CoA <=> 3-Methylcrotonyl-CoA. 3-Hydroxyisovaleryl-CoA <=> 3-Methylcrotonyl-CoA + H2O (R04137, EC 4.2.1.17). Catalysed by 3-hydroxyacyl-CoA dehydrogenase / enoyl-CoA hydratase / 3-hydroxybutyryl-CoA epimerase: BM527_06175.
* (2S,3S)-3-Hydroxy-2-methylbutanoyl-CoA <=> 2-Methylacetoacetyl-CoA. (2S,3S)-3-Hydroxy-2-methylbutanoyl-CoA + NAD+ <=> 2-Methylacetoacetyl-CoA + NADH + H+ (R04203, EC 1.1.1.35). Catalysed by 3-hydroxyacyl-CoA dehydrogenase / enoyl-CoA hydratase / 3-hydroxybutyryl-CoA epimerase: BM527_06175.
* (2S,3S)-3-Hydroxy-2-methylbutanoyl-CoA <=> 2-Methylbut-2-enoyl-CoA. (2S,3S)-3-Hydroxy-2-methylbutanoyl-CoA <=> 2-Methylbut-2-enoyl-CoA + H2O (R04204, EC 4.2.1.17). Catalysed by 3-hydroxyacyl-CoA dehydrogenase / enoyl-CoA hydratase / 3-hydroxybutyryl-CoA epimerase: BM527_06175.
* 2-Methylbut-2-enoyl-CoA <=> (S)-2-Methylbutanoyl-CoA. (S)-2-Methylbutanoyl-CoA + Acceptor <=> 2-Methylbut-2-enoyl-CoA + Reduced acceptor (R03172, EC 1.3.8.7). Catalysed by acyl-CoA dehydrogenase: BM527_00585.
* O-1-Alk-1-enyl-2-acyl-sn-glycero-3-phosphoethanolamine <=> 2-Acyl-1-(1-alkenyl)-sn-glycero-3-phosphate. O-1-Alk-1-enyl-2-acyl-sn-glycero-3-phosphoethanolamine + H2O <=> 2-Acyl-1-(1-alkenyl)-sn-glycero-3-phosphate + Ethanolamine (R07385, EC 3.1.4.4). Catalysed by phospholipase D1/2: BM527_15530.
* L-Selenocystathionine <=> Selenohomocysteine. L-Selenocystathionine + H2O <=> Selenohomocysteine + Ammonia + Pyruvate (R04941, EC 4.4.1.13). Catalysed by cysteine-S-conjugate beta-lyase: BM527_14895.
* Selenohomocysteine <=> L-Selenomethionine. Selenohomocysteine + 5-Methyltetrahydropteroyltri-L-glutamate <=> L-Selenomethionine + Tetrahydropteroyltri-L-glutamate (R09365, EC 2.1.1.13). Catalysed by 5-methyltetrahydrofolate--homocysteine methyltransferase: BM527_05050.
* L-Selenomethionine <=> Selenomethionyl-tRNA(Met). ATP + L-Selenomethionine + tRNA(Met) <=> AMP + Diphosphate + Selenomethionyl-tRNA(Met) (R04773, EC 6.1.1.10). Catalysed by methionyl-tRNA synthetase: metG (BM527_11550).
* Ethanol <=> Acetaldehyde. Ethanol + 2 Ferricytochrome c <=> 2 Ferrocytochrome c + Acetaldehyde + 2 H+ (R05198, EC 1.1.2.8). Catalysed by alcohol dehydrogenase (cytochrome c): BM527_15330.
* Chloroacetaldehyde <=> 2-Chloroethanol. 2-Chloroethanol + 2 Ferricytochrome c <=> Chloroacetaldehyde + 2 Ferrocytochrome c + 2 H+ (R05285, EC 1.1.2.8). Catalysed by alcohol dehydrogenase (cytochrome c): BM527_15330.
* (S)-2-Aminobutanoate <=> 2-Oxobutanoate. (S)-2-Aminobutanoate + 2-Oxoglutarate <=> 2-Oxobutanoate + L-Glutamate (R10991, EC 2.6.1.42). Catalysed by branched-chain amino acid aminotransferase: BM527_01585.
* gamma-L-Glutamyl-L-2-aminobutyrate <=> Ophthalmate. ATP + gamma-L-Glutamyl-L-2-aminobutyrate + Glycine <=> ADP + Orthophosphate + Ophthalmate (R10994, EC 6.3.2.3). Catalysed by glutathione synthase: BM527_14320.
* Acyl-[acyl-carrier protein] + Malonyl-[acyl-carrier protein] <=> 3-Oxoacyl-[acyl-carrier protein] + CO2 + Acyl-carrier protein (R02768, EC 2.3.1.41). Catalysed by 3-oxoacyl-[acyl-carrier-protein] synthase I: BM527_11735.

[Other genes on the map]
* BM527_09845: cytochrome-c oxidase [K00407]
* BM527_03355: ubiquinol-cytochrome c reductase iron-sulfur subunit [K00411; EC 7.1.1.8]
* atpC (BM527_18935): F-type H+-transporting ATPase subunit epsilon [K02114]
* BM527_05820: acyl-CoA desaturase [K22769; EC 1.14.19.-]

Name of this pathway: Metabolic pathways - Alteromonas sp. Mex14
KEGG pathway altm01100

[Modules complete in this genome]
* Valine/isoleucine biosynthesis, pyruvate => valine / 2-oxobutanoate => isoleucine (M00019)
* Shikimate pathway, phosphoenolpyruvate + erythrose-4P => chorismate (M00022)
* Cytochrome c oxidase, cbb3-type (M00156)
* Leucine degradation, leucine => acetoacetate + acetyl-CoA (M00036)
* beta-Oxidation, acyl-CoA synthesis (M00086)
* Histidine degradation, histidine => N-formiminoglutamate => glutamate (M00045)
* Citrate cycle, first carbon oxidation, oxaloacetate => 2-oxoglutarate (M00010)
* Citrate cycle, second carbon oxidation, 2-oxoglutarate => oxaloacetate (M00011)
* Glyoxylate cycle (M00012)
* Glycolysis, core module involving three-carbon compounds (M00002)
* Gluconeogenesis, oxaloacetate => fructose-6P (M00003)
* Glycolysis (Embden-Meyerhof pathway), glucose => pyruvate (M00001)
* Ubiquinone biosynthesis, prokaryotes, chorismate (+ polyprenyl-PP) => ubiquinol (M00117)
* Lysine biosynthesis, succinyl-DAP pathway, aspartate => lysine (M00016)
* Assimilatory sulfate reduction, sulfate => H2S (M00176)
* Cytochrome bc1 complex respiratory unit (M00151)
* Isoleucine biosynthesis, threonine => 2-oxobutanoate => isoleucine (M00570)
* F-type ATPase, prokaryotes and chloroplasts (M00157)
* Phosphate acetyltransferase-acetate kinase pathway, acetyl-CoA => acetate (M00579)
* Fatty acid biosynthesis, elongation (M00083)
* beta-Oxidation (M00087)
* dTDP-L-Rha biosynthesis, Glc-1P => dTDP-L-Rha (M00793)
* UDP-GlcNAc biosynthesis, prokaryotes, Fru-6P => UDP-GlcNAc (M00909)
* UDP-MurNAc biosynthesis, Fru-6P => UDP-MurNAc (M00995)
* Methylcitrate cycle (M00982)
